adenine and adenosine salvage III in an organism or community that the file does not name
Subsystem of MAG9 (Sahak212/metabolic_models), a genome-scale metabolic model of an organism or community that the file does not name. It holds 13 reactions and 2 genes.

1. Adenosine aminohydrolase, EC 3.5.4.4
   H2O + H+ + Adenosine => NH3 + Inosine  (cytosol)
   KEGG R01560; MetaNetX MNXR95432

2. inosine:phosphate alpha-D-ribosyltransferase, EC 2.4.2.1
   Phosphate + Inosine <=> Ribose 1-phosphate + HYXN  (cytosol)
   Genes: contig_201_pilon_pilon_583514_584245
   KEGG R01863; MetaNetX MNXR103347

3. Deoxyinosine:orthophosphate ribosyltransferase, EC 2.4.2.2, 2.4.2.4
   Phosphate + Deoxyinosine <=> HYXN + deoxyribose-1-phosphate  (cytosol)
   Genes: contig_201_pilon_pilon_935273_933975 or contig_201_pilon_pilon_583514_584245
   KEGG R02748; MetaNetX MNXR103348

4. Deoxyguanosine:orthophosphate ribosyltransferase, EC 2.4.2.2, 2.4.2.4
   Phosphate + Deoxyguanosine <=> deoxyribose-1-phosphate + Guanine  (cytosol)
   Genes: contig_201_pilon_pilon_935273_933975 or contig_201_pilon_pilon_583514_584245
   KEGG R01969; MetaNetX MNXR103346

5. guanosine:phosphate alpha-D-ribosyltransferase, EC 2.4.2.1
   Phosphate + Guanosine <=> Ribose 1-phosphate + Guanine  (cytosol)
   Genes: contig_201_pilon_pilon_583514_584245
   KEGG R02147; MetaNetX MNXR103345

6. Adenosine:phosphate alpha-D-ribosyltransferase, EC 2.4.2.1
   Phosphate + Adenosine <=> Ribose 1-phosphate + Adenine  (cytosol)
   Genes: contig_201_pilon_pilon_583514_584245
   KEGG R01561; MetaNetX MNXR103343

7. Deoxyadenosine:orthophosphate ribosyltransferase, EC 2.4.2.1
   Phosphate + Deoxyadenosine <=> Adenine + deoxyribose-1-phosphate  (cytosol)
   Genes: contig_201_pilon_pilon_583514_584245
   KEGG R02557; MetaNetX MNXR103344

8. deoxyuridine:orthophosphate 2-deoxy-D-ribosyltransferase, EC 2.4.2.2, 2.4.2.4
   Phosphate + Deoxyuridine <=> Uracil + deoxyribose-1-phosphate  (cytosol)
   Genes: contig_201_pilon_pilon_935273_933975 or contig_201_pilon_pilon_583514_584245
   KEGG R02484; MetaNetX MNXR97818

9. purine-nucleoside:phosphate ribosyltransferase, EC 2.4.2.1
   Phosphate + Nebularine <=> Ribose 1-phosphate + Purine  (cytosol)
   Genes: contig_201_pilon_pilon_583514_584245
   KEGG R08368; MetaNetX MNXR103350

10. N-Ribosylnicotinamide:orthophosphate ribosyltransferase, EC 2.4.2.1
   Phosphate + N-Ribosylnicotinamide => H+ + Ribose 1-phosphate + Nicotinamide  (cytosol)
   Genes: contig_201_pilon_pilon_583514_584245
   KEGG R02294; MetaNetX MNXR103048

11. Nicotinate D-ribonucleoside:orthophosphate ribosyltransferase, EC 2.4.2.1
   Phosphate + Nicotinate D-ribonucleoside => H+ + Ribose 1-phosphate + Niacin  (cytosol)
   Genes: contig_201_pilon_pilon_583514_584245
   KEGG R02295; MetaNetX MNXR102011

12. Xanthosine:orthophosphate ribosyltransferase, EC 2.4.2.1
   Phosphate + Xanthosine => Ribose 1-phosphate + XAN  (cytosol)
   Genes: contig_201_pilon_pilon_583514_584245
   KEGG R02297; MetaNetX MNXR103349

13. Deoxyadenosine aminohydrolase, EC 3.5.4.4
   H2O + H+ + Deoxyadenosine => NH3 + Deoxyinosine  (cytosol)
   KEGG R02556; MetaNetX MNXR97076

Genes: contig_201_pilon_pilon_583514_584245, contig_201_pilon_pilon_935273_933975